One subsystem of 85963.7 (emmamglass/PATHGENN), a genome-scale metabolic model of Helicobacter pylori J99: 7 reactions and 1 gene.
The model file names no subsystems; reactions are grouped by the subsystem or pathway that their identifiers have in BiGG, VMH, KEGG or MetaCyc, so a group may be only a fragment of its pathway.
Identifiers like hpj:jhp_0313 are KEGG genes, often of other species, which seem to stand in for this genome's matching genes.

- (2S)-2-hydroxy-2-methyl-3-oxobutanoate + NADPH + H+ <-> (2R)-2,3-dihydroxy-3-methylbutanoate + NADP in the cytosol. (R)-2,3-Dihydroxy-3-methylbutanoate:NADP+ oxidoreductase (isomerizing) (EC 1.1.1.86), encoded by hpj:jhp_0313.
- (2S)-2-hydroxy-2-methyl-3-oxobutanoate <-> 2-Oxo-3-hydroxyisovalerate in the cytosol. (S)-2-Acetolactate methylmutase (EC 1.1.1.86, 5.4.99.3), encoded by hpj:jhp_0313.
- NADP + 2,3-Dihydroxy-isovalerate <-> NADPH + H+ + 2-Oxo-3-hydroxyisovalerate in the cytosol. (R)-2,3-Dihydroxy-3-methylbutanoate:NADP+ oxidoreductase (EC 1.1.1.86), encoded by hpj:jhp_0313.
- 2,3-Dihydroxy-3-methylvalerate + NADP <-> NADPH + H+ + (R)-3-Hydroxy-3-methyl-2-oxopentanoate in the cytosol. (R)-2,3-Dihydroxy-3-methylpentanoate:NADP+ oxidoreductase (EC 1.1.1.86), encoded by hpj:jhp_0313.
- 2-Aceto-2-hydroxybutanoate <-> (R)-3-Hydroxy-3-methyl-2-oxopentanoate in the cytosol. (S)-2-Aceto-2-hydroxybutanoate:NADP+ oxidoreductase (isomerizing) (EC 1.1.1.86, 5.4.99.3), encoded by hpj:jhp_0313.
- Pyruvate + H+ + 2-Oxobutyrate <-> CO2 + 2-Aceto-2-hydroxybutanoate in the cytosol. Pyruvate:2-Oxobutanoate Acetaldehydetransferase (Decarboxylating) (EC 2.2.1.6), no gene assigned.
- 2,3-Dihydroxy-3-methylvalerate -> H2O + 3MOP in the cytosol. (R)-2,3-Dihydroxy-3-methylpentanoate hydro-lyase (EC 4.2.1.9), no gene assigned.

Subsystem: Valine, leucine and isoleucine biosynthesis